Monobactam biosynthesis - Amycolatopsis sp. EV170708-02-1
KEGG pathway amye00261
Organism: Amycolatopsis sp. EV170708-02-1 (Prokaryotes > Bacteria > Actinomycetota > Amycolatopsis)
Projected from a reference pathway through KEGG orthologs, so not all of it need apply to this organism.
Class: Metabolism > Biosynthesis of other secondary metabolites

Monobactams are beta-lactam antibiotics containing a monocyclic beta-lactam nucleus, which is structurally different from penicillin and cephalosporin core structures with another fused ring. This diagram shows biosynthesis of nocardicin A, a naturally occurring monobactam, via the pentapeptide formed by condensation of L-4-hydroxyphenylglycine (L-pHPG), L-arginine and L-serine. Other naturally occurring monobactams are also shown but the biosynthetic pathway is not yet fully characterized. Sulfazecin and other 3-aminomonobactamic acid derivatives are derived from serine or threonine, and tabtoxinine-beta-lactam is a phytotoxin. Aztreonam, a synthetic monobactam originally isolated as SQ 26,180 from Chromobacterium violaceum, is the first clinically used monobactam.

## Reactions
- L-4-Hydroxyphenylglycine + L-Arginine + L-Serine => Nocardicin G. 5 ATP + 3 L-4-Hydroxyphenylglycine + L-Arginine + L-Serine + H2O <=> 5 AMP + 5 Diphosphate + Nocardicin G + L-4-Hydroxyphenylglycyl-L-arginine (R10880). Catalysed by MbtH protein: MJQ72_09945, MJQ72_33980.
- L-Aspartate => 4-Phospho-L-aspartate. ATP + L-Aspartate <=> ADP + 4-Phospho-L-aspartate (R00480, EC 2.7.2.4). Catalysed by aspartate kinase: MJQ72_08010, MJQ72_44230.
- Sulfate => Adenylyl sulfate. ATP + Sulfate <=> Diphosphate + Adenylyl sulfate (R00529, EC 2.7.7.4). Catalysed by bifunctional enzyme CysN/CysC: cysC (MJQ72_02605); sulfate adenylyltransferase subunit 1: MJQ72_30875; sulfate adenylyltransferase subunit 2: cysD (MJQ72_02600), MJQ72_30870.
- Pyruvate + L-Aspartate 4-semialdehyde => (2S,4S)-4-Hydroxy-2,3,4,5-tetrahydrodipicolinate. L-Aspartate 4-semialdehyde + Pyruvate <=> (2S,4S)-4-Hydroxy-2,3,4,5-tetrahydrodipicolinate + H2O (R10147, EC 4.3.3.7). Catalysed by 4-hydroxy-tetrahydrodipicolinate synthase: dapA (MJQ72_05675), dapA (MJQ72_08335), MJQ72_43850.
- (2S,4S)-4-Hydroxy-2,3,4,5-tetrahydrodipicolinate => 2,3,4,5-Tetrahydrodipicolinate. 2,3,4,5-Tetrahydrodipicolinate + NAD+ + H2O <=> (2S,4S)-4-Hydroxy-2,3,4,5-tetrahydrodipicolinate + NADH + H+ (R04198, EC 1.17.1.8). Catalysed by 4-hydroxy-tetrahydrodipicolinate reductase: dapB (MJQ72_05735).
- (2S,4S)-4-Hydroxy-2,3,4,5-tetrahydrodipicolinate => 2,3,4,5-Tetrahydrodipicolinate. 2,3,4,5-Tetrahydrodipicolinate + NADP+ + H2O <=> (2S,4S)-4-Hydroxy-2,3,4,5-tetrahydrodipicolinate + NADPH + H+ (R04199, EC 1.17.1.8). Catalysed by 4-hydroxy-tetrahydrodipicolinate reductase: dapB.
- L-Tyrosine + 4-Hydroxyphenylglyoxylate => L-4-Hydroxyphenylglycine + 3-(4-Hydroxyphenyl)pyruvate. 4-Hydroxyphenylglyoxylate + L-Tyrosine <=> L-4-Hydroxyphenylglycine + 3-(4-Hydroxyphenyl)pyruvate (R06626, EC 2.6.1.103). Catalysed by (S)-3,5-dihydroxyphenylglycine transaminase: MJQ72_33925.
- 3-(4-Hydroxyphenyl)pyruvate => (S)-4-Hydroxymandelate. 3-(4-Hydroxyphenyl)pyruvate + Oxygen <=> (S)-4-Hydroxymandelate + CO2 (R06632, EC 1.13.11.46). Catalysed by 4-hydroxymandelate synthase: hppD (MJQ72_33905).
- (S)-4-Hydroxymandelate => 4-Hydroxyphenylglyoxylate. (S)-4-Hydroxymandelate + Oxygen <=> 4-Hydroxyphenylglyoxylate + Hydrogen peroxide (R06633, EC 1.1.3.46). Catalysed by 4-hydroxymandelate oxidase: MJQ72_33900.

## Other genes on the map
- MJQ72_44235: aspartate-semialdehyde dehydrogenase [K00133; EC 1.2.1.11]
